Path2Models BMID000000141641: Butirosin and neomycin biosynthesis
Organism: Acholeplasma laidlawii (strain PG-8A)
1 reaction and 1 gene.
The model assigns no subsystems; reactions are grouped by the KEGG pathway of their KEGG reaction, so a group may be only a fragment of its pathway. Arrows are two-way because the pipeline did not curate directions.

1. FMNH2:NADP+ oxidoreductase (MNXR55424_i), EC 1.5.1.-, 1.5.1.29, 1.5.1.38, 1.5.1.39
   2 H(+) + flavin mononucleotide + NADPH <=> FMNH2 + NADP(+)  (intracellular)
   Genes: MetaCyc_GI40_238_MONOMER